AGORA2 Erysipelotrichaceae nov ERR1022417: Valine, leucine, and isoleucine metabolism
Organism: Erysipelotrichaceae nov ERR1022417
23 reactions and 14 genes.

reaction | equation | compartment | EC | gene rule | PMID
(R)-2,3-Dihydroxy-3-methylpentanoate:NADP+ oxidoreductase | (R)-2,3-Dihydroxy-3-methylpentanoate + NADP+ <=> (R)-3-Hydroxy-3-methyl-2-oxopentanoate + H+ + NADPH | cytosol | 1.1.1.86 | ERR1022417.contigs.RAST.CDS.1996 | -
(S)-2-Aceto-2-hydroxybutanoate isomerase | (S)-2-Aceto-2-hydroxybutanoate <=> (R)-3-Hydroxy-3-methyl-2-oxopentanoate | cytosol | 1.1.1.86, 5.4.99.3 | ERR1022417.contigs.RAST.CDS.1996 | -
acyl-CoA dehydrogenase (Isobutiryl-CoA) | 2 isobutyryl-CoA(4-) + O2 => 2 2-Methylprop-2-enoyl-CoA + 2 H2O | cytosol | 1.3.8.1 | ERR1022417.contigs.RAST.CDS.1065 or ERR1022417.contigs.RAST.CDS.90 or ERR1022417.contigs.RAST.CDS.385 | -
dihydroxy-acid dehydratase (2,3-dihydroxy-3-methylbutanoate) | (R)-2,3-Dihydroxy-3-methylbutanoate => 3-methyl-2-oxobutanoate + H2O | cytosol | 4.2.1.9 | ERR1022417.contigs.RAST.CDS.1995 | -
3-methyl-2-oxobutanoate synthase | 3-Carboxy-3-hydroxy-4-methylpentanoate + CoA + H+ <=> 3-methyl-2-oxobutanoate + Acetyl-CoA + H2O | cytosol | 2.3.3.13, 4.1.3.12 | ERR1022417.contigs.RAST.CDS.2567 | -
Valine Transaminase | 2-Oxoglutarate + L-valine <=> 3-methyl-2-oxobutanoate + L-glutamate | cytosol | 2.6.1.42, 2.6.1.6 | ERR1022417.contigs.RAST.CDS.2429 | -
Isoleucine Transaminase | 2-Oxoglutarate + L-isoleucine <=> 3-methyl-2-oxopentanoate + L-glutamate | cytosol | 2.6.1.42 | ERR1022417.contigs.RAST.CDS.2429 | -
2-oxoisovalerate dehydrogenase (acylating; 3-methyl-2-oxopentanoate) | 3-methyl-2-oxopentanoate + CoA + NAD+ => 2-methylbutanoyl-CoA(4-) + CO2 + NADH | cytosol | 1.2.1.25 | - | -
(S)-2-methylbutanoyl-CoA:oxygen 2,3-oxidoreductase | 2 2-methylbutanoyl-CoA(4-) + O2 => 2 2-methylcrotonoyl-CoA(4-) + 2 H2O | cytosol | 1.3.8.1 | ERR1022417.contigs.RAST.CDS.385 or ERR1022417.contigs.RAST.CDS.90 or ERR1022417.contigs.RAST.CDS.1065 | -
Leucine Transaminase | 2-Oxoglutarate + L-leucine <=> 4-methyl-2-oxopentanoate + L-glutamate | cytosol | 2.6.1.42, 2.6.1.6, 2.6.1.67 | ERR1022417.contigs.RAST.CDS.2429 | -
2-oxoisovalerate dehydrogenase (acylating; 4-methyl-2-oxopentaoate) | 4-methyl-2-oxopentanoate + CoA + NAD+ <=> CO2 + Isovaleryl-CoA + NADH | cytosol | 1.2.1.25 | - | -
Dihydroxy-acid dehydratase (2,3-dihydroxy-3-methylpentanoate) | (R)-2,3-Dihydroxy-3-methylpentanoate => 3-methyl-2-oxopentanoate + H2O | cytosol | 4.2.1.9 | ERR1022417.contigs.RAST.CDS.1995 | -
3 hydroxyisobutyrate dehydrogenase | 3-hydroxy-2-methylpropanoate + NAD+ => 2-methyl-3-oxopropanoate + H+ + NADH | cytosol | 1.1.1.31 | ERR1022417.contigs.RAST.CDS.388 | -
3-isopropylmalate dehydrogenase (EC 1.1.1.85) | 3-Carboxy-2-hydroxy-4-methylpentanoate + NAD+ <=> 3-Carboxy-4-methyl-2-oxopentanoate + H+ + NADH | cytosol | 1.1.1.85 | ERR1022417.contigs.RAST.CDS.2563 | -
3-isopropylmalate dehydratase | 3-Carboxy-2-hydroxy-4-methylpentanoate <=> 2-Isopropylmaleate + H2O | cytosol | 4.2.1.33 | ERR1022417.contigs.RAST.CDS.2564 or ERR1022417.contigs.RAST.CDS.2565 or (ERR1022417.contigs.RAST.CDS.2565 and ERR1022417.contigs.RAST.CDS.2564) | -
2-isopropylmalate hydratase | 2-Isopropylmaleate + H2O <=> 3-Carboxy-3-hydroxy-4-methylpentanoate | cytosol | 4.2.1.33 | ERR1022417.contigs.RAST.CDS.2564 or ERR1022417.contigs.RAST.CDS.2565 or (ERR1022417.contigs.RAST.CDS.2565 and ERR1022417.contigs.RAST.CDS.2564) | -
ketol-acid reductoisomerase (2,3-dihydroxy-3-methylbutanoate) | (R)-2,3-Dihydroxy-3-methylbutanoate + NADP+ <=> (S)-2-Acetolactate + H+ + NADPH | cytosol | 1.1.1.86 | ERR1022417.contigs.RAST.CDS.1996 | -
2-Acetolactate pyruvate-lyase (carboxylating) | (S)-2-Acetolactate + Thiamine diphosphate <=> Hydroxy ethyl Thiamin diphosphate + Pyruvate | cytosol | 2.2.1.6 | ERR1022417.contigs.RAST.CDS.1998 and ERR1022417.contigs.RAST.CDS.1997 | -
(S)-2-Aceto-2-hydroxybutanoate pyruvate-lyase (carboxylating) | 2-Oxobutanoate + Hydroxy ethyl Thiamin diphosphate <=> (S)-2-Aceto-2-hydroxybutanoate + Thiamine diphosphate | cytosol | 2.2.1.6 | ERR1022417.contigs.RAST.CDS.1998 and ERR1022417.contigs.RAST.CDS.1997 | -
pyruvatethiamin diphosphate acetaldehydetransferase | H+ + Pyruvate + Thiamine diphosphate => CO2 + Hydroxy ethyl Thiamin diphosphate | cytosol | 2.2.1.6 | ERR1022417.contigs.RAST.CDS.1997 and ERR1022417.contigs.RAST.CDS.1998 | -
(S)-2-Acetolactate isomerase | (S)-2-Acetolactate <=> 2-Oxo-3-hydroxyisovalerate | cytosol | 5.4.99.3, 1.1.1.86 | ERR1022417.contigs.RAST.CDS.1996 | -
ketol-acid reductoisomerase (2,3-dihydroxy-3-methylbutanoate) | (R)-2,3-Dihydroxy-3-methylbutanoate + NADP+ <=> 2-Oxo-3-hydroxyisovalerate + H+ + NADPH | cytosol | 1.1.1.86 | ERR1022417.contigs.RAST.CDS.1996 | -
2-Methylacetyl-CoA thiolase | 2-methylacetoacetyl-CoA(4-) + CoA => Acetyl-CoA + Propanoyl-CoA | cytosol | 2.3.1.16 | ERR1022417.contigs.RAST.CDS.384 | -